Biotin metabolism in Enterococcus avium
Subsystem of 33945.8 (emmamglass/ProbioticsAndWomensHealth), a genome-scale metabolic model of Enterococcus avium. It holds 5 reactions and 6 genes.
The model file names no subsystems; reactions are grouped by the subsystem or pathway that their identifiers have in BiGG, VMH, KEGG or MetaCyc, so a group may be only a fragment of its pathway.
The model names genes by KEGG entries, such as eav:EH197_24065. These are probably homologs, not this organism's own genes.

reaction | equation | compartment | EC | gene rule | PMID
Biotin:CoA ligase (AMP-forming) | BIOT + ATP => Biotinyl-5-AMP + PPi | cytosol | 6.2.1.11, 6.3.4.10, 6.3.4.11 | eav:EH197_24065 or wci:WS105_0555 | -
Biotinyl-5'-AMP:apo-[carboxylase] ligase (AMP-forming) | Apo-[carboxylase] + Biotinyl-5-AMP <=> Holo-[carboxylase] + AMP + 2 H+ | cytosol | 6.3.4.10, 6.3.4.11, 6.3.4.15 | eav:EH197_24065 or wci:WS105_0555 | -
7,8-Diaminononanoate:carbon-dioxide cyclo-ligase | 7-8-Diaminononanoate + ATP + CO2 => Dethiobiotin + ADP + Phosphate + 3 H+ | cytosol | 6.3.3.3 | sgl:SG1466 | -
Pimelyl-[Acyl-Carrier Protein] Methyl Ester Hydrolase | O-[S-(6-methoxycarbonylhexanoyl)pantetheine-4'-phosphoryl]-L-serine(1-) residue + H2O <=> 7-Hydroxy-7-oxoheptanoyl-[acyl-carrier protein] + Methanol | cytosol | 3.1.1.85 | tao:THIAE_09980 | -
S-Adenosyl-L-Methionine:Malonyl-Coa O-Methyltransferase | S-Adenosyl-L-methionine + Malonyl-CoA <=> Malonyl-CoA methyl ester + S-Adenosyl-homocysteine | cytosol | 2.1.1.197 | lsd:EMK97_02240 or vpf:M634_07500 | -

Genes: eav:EH197_24065, wci:WS105_0555, sgl:SG1466, tao:THIAE_09980, lsd:EMK97_02240, vpf:M634_07500